One subsystem of ec3HP (hongzhonglu/Unified_Yeast_GEMs_Database), a genome-scale metabolic model of Saccharomyces cerevisiae S288C: 3169 reactions and 381 genes (part 7 of 18).
The model file names no subsystems; reactions are grouped by the subsystem or pathway that their identifiers have in BiGG, VMH, KEGG or MetaCyc, so a group may be only a fragment of its pathway.

1109. ribonucleotide reductase (No1)
   0.000957854 prot_P21524 [cytoplasm] + pmet_r_0975 [nucleus] -> dADP [nucleus] + H2O [nucleus] + TRX1 disulphide [nucleus]
   Genes: RNR1 [YER070W]

1110. dADP transport (reversible)
   dADP [nucleus] -> dADP [cytoplasm]

1111. dADP transport
   dADP [cytoplasm] -> dADP [nucleus]

1112. ribonucleotide reductase (No2)
   0.000957854 prot_P49723 [cytoplasm] + pmet_r_0975 [nucleus] -> dADP [nucleus] + H2O [nucleus] + TRX1 disulphide [nucleus]
   Genes: RNR4 [YGR180C]

1113. ribonucleotide reductase (No3)
   0.000957854 prot_P21672 [cytoplasm] + pmet_r_0975 [nucleus] -> dADP [nucleus] + H2O [nucleus] + TRX1 disulphide [nucleus]
   Genes: RNR3 [YIL066C]

1114. ribonucleotide reductase (No4)
   0.000957854 prot_P09938 [cytoplasm] + pmet_r_0975 [nucleus] -> dADP [nucleus] + H2O [nucleus] + TRX1 disulphide [nucleus]
   Genes: RNR2 [YJL026W]

1115. ribonucleotide reductase (No1)
   0.000957854 prot_P21524 [cytoplasm] + pmet_r_0977 [nucleus] -> dCDP [nucleus] + H2O [nucleus] + TRX1 disulphide [nucleus]
   Genes: RNR1 [YER070W]

1116. dCDP transport (reversible)
   dCDP [nucleus] -> dCDP [cytoplasm]

1117. dCDP transport
   dCDP [cytoplasm] -> dCDP [nucleus]

1118. ribonucleotide reductase (No2)
   0.000957854 prot_P49723 [cytoplasm] + pmet_r_0977 [nucleus] -> dCDP [nucleus] + H2O [nucleus] + TRX1 disulphide [nucleus]
   Genes: RNR4 [YGR180C]

1119. ribonucleotide reductase (No3)
   0.000957854 prot_P21672 [cytoplasm] + pmet_r_0977 [nucleus] -> dCDP [nucleus] + H2O [nucleus] + TRX1 disulphide [nucleus]
   Genes: RNR3 [YIL066C]

1120. ribonucleotide reductase (No4)
   0.000957854 prot_P09938 [cytoplasm] + pmet_r_0977 [nucleus] -> dCDP [nucleus] + H2O [nucleus] + TRX1 disulphide [nucleus]
   Genes: RNR2 [YJL026W]

1121. ribonucleotide reductase (No1)
   0.000957854 prot_P21524 [cytoplasm] + pmet_r_0979 [nucleus] -> dGDP [nucleus] + H2O [nucleus] + TRX1 disulphide [nucleus]
   Genes: RNR1 [YER070W]

1122. dGDP transport (reversible)
   dGDP [nucleus] -> dGDP [cytoplasm]

1123. dGDP transport
   dGDP [cytoplasm] -> dGDP [nucleus]

1124. ribonucleotide reductase (No2)
   0.000957854 prot_P49723 [cytoplasm] + pmet_r_0979 [nucleus] -> dGDP [nucleus] + H2O [nucleus] + TRX1 disulphide [nucleus]
   Genes: RNR4 [YGR180C]

1125. ribonucleotide reductase (No3)
   0.000957854 prot_P21672 [cytoplasm] + pmet_r_0979 [nucleus] -> dGDP [nucleus] + H2O [nucleus] + TRX1 disulphide [nucleus]
   Genes: RNR3 [YIL066C]

1126. ribonucleotide reductase (No4)
   0.000957854 prot_P09938 [cytoplasm] + pmet_r_0979 [nucleus] -> dGDP [nucleus] + H2O [nucleus] + TRX1 disulphide [nucleus]
   Genes: RNR2 [YJL026W]

1127. serine palmitotransferase (No1)
   pmet_r_0993 [endoplasmic reticulum] + 0.000180375 prot_Q3E790 [cytoplasm] + 0.000180375 prot_P40970 [cytoplasm] + 0.000180375 prot_P25045 [cytoplasm] -> 3-ketosphinganine [endoplasmic reticulum] + CO2 [endoplasmic reticulum] + CoA [endoplasmic reticulum]
   Genes: TSC3 [YBR058C-A] and LCB2 [YDR062W] and LCB1 [YMR296C]

1128. serine palmitotransferase (No2)
   pmet_r_0993 [endoplasmic reticulum] + 0.000180375 prot_P40970 [cytoplasm] + 0.000180375 prot_P25045 [cytoplasm] -> 3-ketosphinganine [endoplasmic reticulum] + CO2 [endoplasmic reticulum] + CoA [endoplasmic reticulum]
   Genes: LCB2 [YDR062W] and LCB1 [YMR296C]

1129. sphingoid base-phosphate phosphatase (phytosphingosine 1-phosphate) (No1)
   pmet_r_1004 [endoplasmic reticulum] + 3.33467e-07 prot_P47013 [cytoplasm] -> phosphate [endoplasmic reticulum] + phytosphingosine [endoplasmic reticulum]
   Genes: LCB3 [YJL134W]

1130. phytosphingosine [endoplasmic reticulum] SLIME rxn
   phytosphingosine [endoplasmic reticulum] -> 0.317513 long-chain base backbone [endoplasmic reticulum] + 0.284483 C18:0 chain [cytoplasm]

1131. long-chain base transport
   long-chain base backbone [endoplasmic reticulum] -> long-chain base backbone [cytoplasm]

1132. sphingoid base-phosphate phosphatase (phytosphingosine 1-phosphate) (No2)
   pmet_r_1004 [endoplasmic reticulum] + 3.33467e-07 prot_P23501 [cytoplasm] -> phosphate [endoplasmic reticulum] + phytosphingosine [endoplasmic reticulum]
   Genes: YSR3 [YKR053C]

1133. sphingoid base-phosphate phosphatase (sphinganine 1-phosphatase) (No1)
   3.33467e-07 prot_P47013 [cytoplasm] + pmet_r_1005 [endoplasmic reticulum] -> phosphate [endoplasmic reticulum] + sphinganine [endoplasmic reticulum]
   Genes: LCB3 [YJL134W]

1134. sphinganine [endoplasmic reticulum] SLIME rxn
   sphinganine [endoplasmic reticulum] -> 0.302521 long-chain base backbone [endoplasmic reticulum] + 0.284483 C18:0 chain [cytoplasm]

1135. sphingoid base-phosphate phosphatase (sphinganine 1-phosphatase) (No2)
   3.33467e-07 prot_P23501 [cytoplasm] + pmet_r_1005 [endoplasmic reticulum] -> phosphate [endoplasmic reticulum] + sphinganine [endoplasmic reticulum]
   Genes: YSR3 [YKR053C]

1136. sphingolipid long chain base kinase (phytosphingosine) (No1)
   pmet_r_1006 [endoplasmic reticulum] + 0.00650533 prot_Q06147 [cytoplasm] -> ADP [endoplasmic reticulum] + H+ [endoplasmic reticulum] + phytosphingosine 1-phosphate [endoplasmic reticulum]
   Genes: LCB5 [YLR260W]

1137. phytosphingosine 1-phosphate [endoplasmic reticulum] SLIME rxn
   phytosphingosine 1-phosphate [endoplasmic reticulum] -> 0.397493 long-chain base phosphate backbone [endoplasmic reticulum] + 0.284483 C18:0 chain [cytoplasm]

1138. long-chain base phosphate transport
   long-chain base phosphate backbone [endoplasmic reticulum] -> long-chain base phosphate backbone [cytoplasm]

1139. sphingolipid long chain base kinase (phytosphingosine) (No2)
   pmet_r_1006 [endoplasmic reticulum] + 0.00650533 prot_Q12246 [cytoplasm] -> ADP [endoplasmic reticulum] + H+ [endoplasmic reticulum] + phytosphingosine 1-phosphate [endoplasmic reticulum]
   Genes: LCB4 [YOR171C]

1140. sphingolipid long chain base kinase (sphinganine) (No1)
   0.00650533 prot_Q06147 [cytoplasm] + pmet_r_1007 [endoplasmic reticulum] -> ADP [endoplasmic reticulum] + H+ [endoplasmic reticulum] + sphinganine 1-phosphate [endoplasmic reticulum]
   Genes: LCB5 [YLR260W]

1141. sphinganine 1-phosphate [endoplasmic reticulum] SLIME rxn
   sphinganine 1-phosphate [endoplasmic reticulum] -> 0.380485 long-chain base phosphate backbone [endoplasmic reticulum] + 0.284483 C18:0 chain [cytoplasm]

1142. sphingolipid long chain base kinase (sphinganine) (No2)
   0.00650533 prot_Q12246 [cytoplasm] + pmet_r_1007 [endoplasmic reticulum] -> ADP [endoplasmic reticulum] + H+ [endoplasmic reticulum] + sphinganine 1-phosphate [endoplasmic reticulum]
   Genes: LCB4 [YOR171C]

1143. succinate dehydrogenase (ubiquinone-6) (No1)
   pmet_r_1021 [mitochondrion] + 1.66334e-06 prot_P37298 [cytoplasm] + 1.66334e-06 prot_P47052 [cytoplasm] + 1.66334e-06 prot_P33421 [cytoplasm] + 1.66334e-06 prot_P21801 [cytoplasm] -> fumarate [mitochondrion] + ubiquinol-6 [mitochondrion]
   Genes: SDH4 [YDR178W] and SDH9 [YJL045W] and SDH3 [YKL141W] and SDH2 [YLL041C]

1144. succinate-fumarate transport
   fumarate [mitochondrion] + succinate [cytoplasm] -> fumarate [cytoplasm] + succinate [mitochondrion]
   Genes: SFC1 [YJR095W]

1145. formate transport (reversible)
   fumarate [cytoplasm] -> fumarate [extracellular]

1146. formate transport
   fumarate [extracellular] -> fumarate [cytoplasm]

1147. succinate:NAD+ oxidoreductase (No1)
   NAD [mitochondrion] + succinate [mitochondrion] + 4.22155e-07 prot_P21375 [cytoplasm] -> fumarate [mitochondrion] + H+ [mitochondrion] + NADH [mitochondrion]
   Genes: OSM1 [YJR051W]

1148. fumarate reductase (No1)
   FADH2 [mitochondrion] + fumarate [mitochondrion] + 1.80375e-05 prot_P32614 [cytoplasm] -> FAD [mitochondrion] + succinate [mitochondrion]
   Genes: FRD1 [YEL047C]

1149. fumarate reductase (reversible) (No1)
   FAD [mitochondrion] + succinate [mitochondrion] + 1.80375e-05 prot_P32614 [cytoplasm] -> FADH2 [mitochondrion] + fumarate [mitochondrion]
   Genes: FRD1 [YEL047C]

1150. succinate:NAD+ oxidoreductase (reversible) (No1)
   fumarate [mitochondrion] + H+ [mitochondrion] + NADH [mitochondrion] + 4.22155e-07 prot_P21375 [cytoplasm] -> NAD [mitochondrion] + succinate [mitochondrion]
   Genes: OSM1 [YJR051W]

1151. succinate dehydrogenase (ubiquinone-6) (No2)
   pmet_r_1021 [mitochondrion] + 1.66334e-06 prot_P37298 [cytoplasm] + 1.66334e-06 prot_P33421 [cytoplasm] + 1.66334e-06 prot_P21801 [cytoplasm] + 1.66334e-06 prot_Q00711 [cytoplasm] -> fumarate [mitochondrion] + ubiquinol-6 [mitochondrion]
   Genes: SDH4 [YDR178W] and SDH3 [YKL141W] and SDH1 [YKL148C] and SDH2 [YLL041C]

1152. succinate dehydrogenase (ubiquinone-6) (No3)
   pmet_r_1021 [mitochondrion] + 1.66334e-06 prot_P47052 [cytoplasm] + 1.66334e-06 prot_P33421 [cytoplasm] + 1.66334e-06 prot_P21801 [cytoplasm] + 1.66334e-06 prot_Q06236 [cytoplasm] -> fumarate [mitochondrion] + ubiquinol-6 [mitochondrion]
   Genes: SHH4 [YLR164W] and SDH9 [YJL045W] and SDH3 [YKL141W] and SDH2 [YLL041C]

1153. thioredoxin (No1)
   2.90259e-07 prot_P22803 [cytoplasm] + pmet_r_1037 [nucleus] + 2.90259e-07 prot_P40553 [cytoplasm] -> 2 H2O [nucleus] + TRX1 disulphide [nucleus]
   Genes: TRX2 [YGR209C] and DOT5 [YIL010W]

1154. thioredoxin (No2)
   2.90259e-07 prot_P22217 [cytoplasm] + pmet_r_1037 [nucleus] + 2.90259e-07 prot_P40553 [cytoplasm] -> 2 H2O [nucleus] + TRX1 disulphide [nucleus]
   Genes: DOT5 [YIL010W] and TRX1 [YLR043C]

1155. thioredoxin reductase (NADPH) (No1)
   8.34168e-06 prot_P25372 [cytoplasm] + pmet_r_1039 [mitochondrion] + 8.34168e-06 prot_P38816 [cytoplasm] -> NADP(+) [mitochondrion] + TRX1 [mitochondrion]
   Genes: TRX3 [YCR083W] and TRR2 [YHR106W]

1156. hydrogen peroxide reductase (thioredoxin) (No1)
   hydrogen peroxide [mitochondrion] + TRX1 [mitochondrion] + 2.90259e-07 prot_P34227 [cytoplasm] + 2.90259e-07 prot_P25372 [cytoplasm] -> 2 H2O [mitochondrion] + TRX1 disulphide [mitochondrion]
   Genes: PRX1 [YBL064C] and TRX3 [YCR083W]

1157. thioredoxin reductase (NADPH) (No2)
   3.08642e-07 prot_P41921 [cytoplasm] + 3.08642e-07 prot_P25372 [cytoplasm] + pmet_r_1039 [mitochondrion] -> NADP(+) [mitochondrion] + TRX1 [mitochondrion]
   Genes: TRX3 [YCR083W] and GLR1 [YPL091W]

1158. elongase II or III (3-oxoicosanoyl-CoA) (No1)
   0.000102881 prot_P25358 [cytoplasm] + pmet_r_2157 [endoplasmic reticulum membrane] -> CO2 [endoplasmic reticulum membrane] + CoA [endoplasmic reticulum membrane] + 3-oxoicosanoyl-CoA [endoplasmic reticulum membrane]
   Genes: ELO2 [YCR034W]

1159. elongase II or III (3-oxoicosanoyl-CoA) (No2)
   pmet_r_2157 [endoplasmic reticulum membrane] + 0.000102881 prot_P40319 [cytoplasm] -> CO2 [endoplasmic reticulum membrane] + CoA [endoplasmic reticulum membrane] + 3-oxoicosanoyl-CoA [endoplasmic reticulum membrane]
   Genes: ELO3 [YLR372W]

1160. elongase II or III (3-oxodocosanoyl-CoA) (No1)
   0.000102881 prot_P25358 [cytoplasm] + pmet_r_2158 [endoplasmic reticulum membrane] -> CO2 [endoplasmic reticulum membrane] + CoA [endoplasmic reticulum membrane] + 3-oxodocosanoyl-CoA [endoplasmic reticulum membrane]
   Genes: ELO2 [YCR034W]

1161. elongase II or III (3-oxodocosanoyl-CoA) (No2)
   0.000102881 prot_P40319 [cytoplasm] + pmet_r_2158 [endoplasmic reticulum membrane] -> CO2 [endoplasmic reticulum membrane] + CoA [endoplasmic reticulum membrane] + 3-oxodocosanoyl-CoA [endoplasmic reticulum membrane]
   Genes: ELO3 [YLR372W]

1162. elongase II or III (3-oxotetracosanoyl-CoA) (No1)
   0.000102881 prot_P25358 [cytoplasm] + pmet_r_2159 [endoplasmic reticulum membrane] -> CO2 [endoplasmic reticulum membrane] + CoA [endoplasmic reticulum membrane] + 3-oxotetracosanoyl-CoA [endoplasmic reticulum membrane]
   Genes: ELO2 [YCR034W]

1163. elongase II or III (3-oxotetracosanoyl-CoA) (No2)
   0.000102881 prot_P40319 [cytoplasm] + pmet_r_2159 [endoplasmic reticulum membrane] -> CO2 [endoplasmic reticulum membrane] + CoA [endoplasmic reticulum membrane] + 3-oxotetracosanoyl-CoA [endoplasmic reticulum membrane]
   Genes: ELO3 [YLR372W]

1164. fatty-acid--CoA ligase (tetradecanoate), ER membrane (No1)
   pmet_r_2195 [endoplasmic reticulum membrane] + 0.00957854 prot_P47912 [cytoplasm] -> myristoyl-CoA [endoplasmic reticulum membrane] + AMP [endoplasmic reticulum membrane] + diphosphate [endoplasmic reticulum membrane]
   Genes: FAA4 [YMR246W]

1165. myristoyl-CoA transport, cytoplasm-ER membrane (reversible)
   myristoyl-CoA [endoplasmic reticulum membrane] -> myristoyl-CoA [cytoplasm]

1166. myristoyl-CoA transport, cytoplasm-ER membrane
   myristoyl-CoA [cytoplasm] -> myristoyl-CoA [endoplasmic reticulum membrane]

1167. myristoyl-CoA transport, cytoplasm-lipid particle
   myristoyl-CoA [cytoplasm] -> myristoyl-CoA [lipid particle]

1168. myristoyl-CoA transport, cytoplasm-lipid particle (reversible)
   myristoyl-CoA [lipid particle] -> myristoyl-CoA [cytoplasm]

1169. fatty-acid--CoA ligase (tetradecanoate), ER membrane (No2)
   0.00957854 prot_P30624 [cytoplasm] + pmet_r_2195 [endoplasmic reticulum membrane] -> myristoyl-CoA [endoplasmic reticulum membrane] + AMP [endoplasmic reticulum membrane] + diphosphate [endoplasmic reticulum membrane]
   Genes: FAA1 [YOR317W]

1170. fatty-acid--CoA ligase (hexadecanoate), ER membrane (No1)
   0.00957854 prot_P47912 [cytoplasm] + pmet_r_2196 [endoplasmic reticulum membrane] -> palmitoyl-CoA [endoplasmic reticulum membrane] + AMP [endoplasmic reticulum membrane] + diphosphate [endoplasmic reticulum membrane]
   Genes: FAA4 [YMR246W]

1171. palmitoyl-CoA transport, cytoplasm-ER membrane (reversible)
   palmitoyl-CoA [endoplasmic reticulum membrane] -> palmitoyl-CoA [cytoplasm]

1172. palmitoyl-CoA transport
   palmitoyl-CoA [cytoplasm] -> palmitoyl-CoA [endoplasmic reticulum]

1173. palmitoyl-CoA transport (reversible)
   palmitoyl-CoA [endoplasmic reticulum] -> palmitoyl-CoA [cytoplasm]

1174. palmitoyl-CoA transport, cytoplasm-ER membrane
   palmitoyl-CoA [cytoplasm] -> palmitoyl-CoA [endoplasmic reticulum membrane]

1175. palmitoyl-CoA transport, cytoplasm-lipid particle
   palmitoyl-CoA [cytoplasm] -> palmitoyl-CoA [lipid particle]

1176. palmitoyl-CoA transport, cytoplasm-lipid particle (reversible)
   palmitoyl-CoA [lipid particle] -> palmitoyl-CoA [cytoplasm]

1177. fatty-acid--CoA ligase (hexadecanoate), ER membrane (No2)
   0.00957854 prot_P30624 [cytoplasm] + pmet_r_2196 [endoplasmic reticulum membrane] -> palmitoyl-CoA [endoplasmic reticulum membrane] + AMP [endoplasmic reticulum membrane] + diphosphate [endoplasmic reticulum membrane]
   Genes: FAA1 [YOR317W]

1178. fatty-acid--CoA ligase (hexadecenoate), ER membrane (No1)
   0.00957854 prot_P47912 [cytoplasm] + pmet_r_2197 [endoplasmic reticulum membrane] -> palmitoleoyl-CoA(4-) [endoplasmic reticulum membrane] + AMP [endoplasmic reticulum membrane] + diphosphate [endoplasmic reticulum membrane]
   Genes: FAA4 [YMR246W]

1179. palmitoleoyl-CoA transport, cytoplasm-ER membrane (reversible)
   palmitoleoyl-CoA(4-) [endoplasmic reticulum membrane] -> palmitoleoyl-CoA(4-) [cytoplasm]

1180. palmitoleoyl-CoA transport, cytoplasm-ER membrane
   palmitoleoyl-CoA(4-) [cytoplasm] -> palmitoleoyl-CoA(4-) [endoplasmic reticulum membrane]

1181. palmitoleoyl-CoA transport, cytoplasm-lipid particle
   palmitoleoyl-CoA(4-) [cytoplasm] -> palmitoleoyl-CoA(4-) [lipid particle]

1182. palmitoleoyl-CoA transport, cytoplasm-lipid particle (reversible)
   palmitoleoyl-CoA(4-) [lipid particle] -> palmitoleoyl-CoA(4-) [cytoplasm]

1183. palmitoleoyl-CoA transport, cytoplasm-mitochondrial membrane
   palmitoleoyl-CoA(4-) [cytoplasm] -> palmitoleoyl-CoA(4-) [mitochondrial membrane]

1184. palmitoleoyl-CoA transport, cytoplasm-mitochondrial membrane (reversible)
   palmitoleoyl-CoA(4-) [mitochondrial membrane] -> palmitoleoyl-CoA(4-) [cytoplasm]

1185. fatty-acid--CoA ligase (hexadecenoate), ER membrane (No2)
   0.00957854 prot_P30624 [cytoplasm] + pmet_r_2197 [endoplasmic reticulum membrane] -> palmitoleoyl-CoA(4-) [endoplasmic reticulum membrane] + AMP [endoplasmic reticulum membrane] + diphosphate [endoplasmic reticulum membrane]
   Genes: FAA1 [YOR317W]

1186. fatty-acid--CoA ligase (octadecanoate), ER membrane (No1)
   0.00957854 prot_P47912 [cytoplasm] + pmet_r_2198 [endoplasmic reticulum membrane] -> stearoyl-CoA [endoplasmic reticulum membrane] + AMP [endoplasmic reticulum membrane] + diphosphate [endoplasmic reticulum membrane]
   Genes: FAA4 [YMR246W]

1187. stearoyl-CoA transport, cytoplasm-ER membrane (reversible)
   stearoyl-CoA [endoplasmic reticulum membrane] -> stearoyl-CoA [cytoplasm]

1188. stearoyl-CoA transport, cytoplasm-ER membrane
   stearoyl-CoA [cytoplasm] -> stearoyl-CoA [endoplasmic reticulum membrane]

1189. lysoPI acyltransferase (1-18:0, 2-16:1), ER membrane (No1)
   stearoyl-CoA [endoplasmic reticulum membrane] + sn-2-acyl-1-lysophosphatidylinositol (16:1) [endoplasmic reticulum membrane] + 0.0047081 prot_P38226 [cytoplasm] -> CoA [endoplasmic reticulum membrane] + 1-phosphatidyl-1D-myo-inositol (1-18:0, 2-16:1) [endoplasmic reticulum membrane]
   Genes: CST26 [YBR042C]

1190. 1-phosphatidyl-1D-myo-inositol (1-18:0, 2-16:1) transport, ER membrane-Golgi membrane
   1-phosphatidyl-1D-myo-inositol (1-18:0, 2-16:1) [endoplasmic reticulum membrane] -> 1-phosphatidyl-1D-myo-inositol (1-18:0, 2-16:1) [Golgi membrane]

1191. 1-phosphatidyl-1D-myo-inositol (1-18:0, 2-16:1) transport, ER membrane-Golgi membrane (reversible)
   1-phosphatidyl-1D-myo-inositol (1-18:0, 2-16:1) [Golgi membrane] -> 1-phosphatidyl-1D-myo-inositol (1-18:0, 2-16:1) [endoplasmic reticulum membrane]

1192. 1-phosphatidyl-1D-myo-inositol (1-18:0, 2-16:1) transport, ER membrane-vacuolar membrane
   1-phosphatidyl-1D-myo-inositol (1-18:0, 2-16:1) [endoplasmic reticulum membrane] -> 1-phosphatidyl-1D-myo-inositol (1-18:0, 2-16:1) [vacuolar membrane]

1193. 1-phosphatidyl-1D-myo-inositol (1-18:0, 2-16:1) transport, ER membrane-vacuolar membrane (reversible)
   1-phosphatidyl-1D-myo-inositol (1-18:0, 2-16:1) [vacuolar membrane] -> 1-phosphatidyl-1D-myo-inositol (1-18:0, 2-16:1) [endoplasmic reticulum membrane]

1194. 1-phosphatidyl-1D-myo-inositol (1-18:0, 2-16:1) transport, ER membrane-cell envelope
   1-phosphatidyl-1D-myo-inositol (1-18:0, 2-16:1) [endoplasmic reticulum membrane] -> 1-phosphatidyl-1D-myo-inositol (1-18:0, 2-16:1) [cell envelope]

1195. 1-phosphatidyl-1D-myo-inositol (1-18:0, 2-16:1) transport, ER membrane-cell envelope (reversible)
   1-phosphatidyl-1D-myo-inositol (1-18:0, 2-16:1) [cell envelope] -> 1-phosphatidyl-1D-myo-inositol (1-18:0, 2-16:1) [endoplasmic reticulum membrane]

1196. 1-phosphatidyl-1D-myo-inositol (1-18:0, 2-16:1) transport, ER membrane-nucleus
   1-phosphatidyl-1D-myo-inositol (1-18:0, 2-16:1) [endoplasmic reticulum membrane] -> 1-phosphatidyl-1D-myo-inositol (1-18:0, 2-16:1) [nucleus]

1197. 1-phosphatidyl-1D-myo-inositol (1-18:0, 2-16:1) transport, ER membrane-nucleus (reversible)
   1-phosphatidyl-1D-myo-inositol (1-18:0, 2-16:1) [nucleus] -> 1-phosphatidyl-1D-myo-inositol (1-18:0, 2-16:1) [endoplasmic reticulum membrane]

1198. 1-phosphatidyl-1D-myo-inositol (1-18:0, 2-16:1) transport, cytoplasm-ER membrane (reversible)
   1-phosphatidyl-1D-myo-inositol (1-18:0, 2-16:1) [endoplasmic reticulum membrane] -> 1-phosphatidyl-1D-myo-inositol (1-18:0, 2-16:1) [cytoplasm]

1199. 1-phosphatidyl-1D-myo-inositol (1-18:0, 2-16:1) transport, cytoplasm-ER membrane
   1-phosphatidyl-1D-myo-inositol (1-18:0, 2-16:1) [cytoplasm] -> 1-phosphatidyl-1D-myo-inositol (1-18:0, 2-16:1) [endoplasmic reticulum membrane]

1200. lysoPI acyltransferase (1-18:0, 2-16:1), ER membrane (reversible) (No1)
   CoA [endoplasmic reticulum membrane] + 1-phosphatidyl-1D-myo-inositol (1-18:0, 2-16:1) [endoplasmic reticulum membrane] + 5.31124e-05 prot_P38226 [cytoplasm] -> stearoyl-CoA [endoplasmic reticulum membrane] + sn-2-acyl-1-lysophosphatidylinositol (16:1) [endoplasmic reticulum membrane]
   Genes: CST26 [YBR042C]

1201. lysoPI acyltransferase (1-18:0, 2-18:1), ER membrane (No1)
   stearoyl-CoA [endoplasmic reticulum membrane] + sn-2-acyl-1-lysophosphatidylinositol (18:1) [endoplasmic reticulum membrane] + 0.0047081 prot_P38226 [cytoplasm] -> CoA [endoplasmic reticulum membrane] + 1-phosphatidyl-1D-myo-inositol (1-18:0, 2-18:1) [endoplasmic reticulum membrane]
   Genes: CST26 [YBR042C]

1202. 1-phosphatidyl-1D-myo-inositol (1-18:0, 2-18:1) transport, ER membrane-Golgi membrane
   1-phosphatidyl-1D-myo-inositol (1-18:0, 2-18:1) [endoplasmic reticulum membrane] -> 1-phosphatidyl-1D-myo-inositol (1-18:0, 2-18:1) [Golgi membrane]

1203. 1-phosphatidyl-1D-myo-inositol (1-18:0, 2-18:1) transport, ER membrane-Golgi membrane (reversible)
   1-phosphatidyl-1D-myo-inositol (1-18:0, 2-18:1) [Golgi membrane] -> 1-phosphatidyl-1D-myo-inositol (1-18:0, 2-18:1) [endoplasmic reticulum membrane]

1204. 1-phosphatidyl-1D-myo-inositol (1-18:0, 2-18:1) transport, ER membrane-vacuolar membrane
   1-phosphatidyl-1D-myo-inositol (1-18:0, 2-18:1) [endoplasmic reticulum membrane] -> 1-phosphatidyl-1D-myo-inositol (1-18:0, 2-18:1) [vacuolar membrane]

1205. 1-phosphatidyl-1D-myo-inositol (1-18:0, 2-18:1) transport, ER membrane-vacuolar membrane (reversible)
   1-phosphatidyl-1D-myo-inositol (1-18:0, 2-18:1) [vacuolar membrane] -> 1-phosphatidyl-1D-myo-inositol (1-18:0, 2-18:1) [endoplasmic reticulum membrane]

1206. 1-phosphatidyl-1D-myo-inositol (1-18:0, 2-18:1) transport, ER membrane-cell envelope
   1-phosphatidyl-1D-myo-inositol (1-18:0, 2-18:1) [endoplasmic reticulum membrane] -> 1-phosphatidyl-1D-myo-inositol (1-18:0, 2-18:1) [cell envelope]

1207. 1-phosphatidyl-1D-myo-inositol (1-18:0, 2-18:1) transport, ER membrane-cell envelope (reversible)
   1-phosphatidyl-1D-myo-inositol (1-18:0, 2-18:1) [cell envelope] -> 1-phosphatidyl-1D-myo-inositol (1-18:0, 2-18:1) [endoplasmic reticulum membrane]

1208. 1-phosphatidyl-1D-myo-inositol (1-18:0, 2-18:1) transport, ER membrane-nucleus
   1-phosphatidyl-1D-myo-inositol (1-18:0, 2-18:1) [endoplasmic reticulum membrane] -> 1-phosphatidyl-1D-myo-inositol (1-18:0, 2-18:1) [nucleus]

1209. 1-phosphatidyl-1D-myo-inositol (1-18:0, 2-18:1) transport, ER membrane-nucleus (reversible)
   1-phosphatidyl-1D-myo-inositol (1-18:0, 2-18:1) [nucleus] -> 1-phosphatidyl-1D-myo-inositol (1-18:0, 2-18:1) [endoplasmic reticulum membrane]

1210. 1-phosphatidyl-1D-myo-inositol (1-18:0, 2-18:1) transport, cytoplasm-ER membrane (reversible)
   1-phosphatidyl-1D-myo-inositol (1-18:0, 2-18:1) [endoplasmic reticulum membrane] -> 1-phosphatidyl-1D-myo-inositol (1-18:0, 2-18:1) [cytoplasm]

1211. 1-phosphatidyl-1D-myo-inositol (1-18:0, 2-18:1) transport, cytoplasm-ER membrane
   1-phosphatidyl-1D-myo-inositol (1-18:0, 2-18:1) [cytoplasm] -> 1-phosphatidyl-1D-myo-inositol (1-18:0, 2-18:1) [endoplasmic reticulum membrane]

1212. lysoPI acyltransferase (1-18:0, 2-18:1), ER membrane (reversible) (No1)
   CoA [endoplasmic reticulum membrane] + 1-phosphatidyl-1D-myo-inositol (1-18:0, 2-18:1) [endoplasmic reticulum membrane] + 5.31124e-05 prot_P38226 [cytoplasm] -> stearoyl-CoA [endoplasmic reticulum membrane] + sn-2-acyl-1-lysophosphatidylinositol (18:1) [endoplasmic reticulum membrane]
   Genes: CST26 [YBR042C]

1213. sn-2-acyl-1-lysophosphatidylinositol (18:1) [endoplasmic reticulum membrane] SLIME rxn
   sn-2-acyl-1-lysophosphatidylinositol (18:1) [endoplasmic reticulum membrane] -> 0.592621 sn-2-acyl-1-lysophosphatidylinositol backbone [endoplasmic reticulum membrane] + 0.282467 C18:1 chain [cytoplasm]

1214. sn-2-acyl-1-lysophosphatidylinositol transport
   sn-2-acyl-1-lysophosphatidylinositol backbone [endoplasmic reticulum membrane] -> sn-2-acyl-1-lysophosphatidylinositol backbone [cytoplasm]

1215. sn-2-acyl-1-lysophosphatidylinositol (16:1) [endoplasmic reticulum membrane] SLIME rxn
   sn-2-acyl-1-lysophosphatidylinositol (16:1) [endoplasmic reticulum membrane] -> 0.564567 sn-2-acyl-1-lysophosphatidylinositol backbone [endoplasmic reticulum membrane] + 0.254413 C16:1 chain [cytoplasm]

1216. stearoyl-CoA transport, cytoplasm-lipid particle
   stearoyl-CoA [cytoplasm] -> stearoyl-CoA [lipid particle]

1217. stearoyl-CoA transport, cytoplasm-lipid particle (reversible)
   stearoyl-CoA [lipid particle] -> stearoyl-CoA [cytoplasm]

1218. fatty-acid--CoA ligase (octadecanoate), ER membrane (No2)
   0.00957854 prot_P30624 [cytoplasm] + pmet_r_2198 [endoplasmic reticulum membrane] -> stearoyl-CoA [endoplasmic reticulum membrane] + AMP [endoplasmic reticulum membrane] + diphosphate [endoplasmic reticulum membrane]
   Genes: FAA1 [YOR317W]

1219. fatty-acid--CoA ligase (octadecenoate), ER membrane (No1)
   0.00957854 prot_P47912 [cytoplasm] + pmet_r_2199 [endoplasmic reticulum membrane] -> oleoyl-CoA [endoplasmic reticulum membrane] + AMP [endoplasmic reticulum membrane] + diphosphate [endoplasmic reticulum membrane]
   Genes: FAA4 [YMR246W]

1220. oleoyl-CoA transport, cytoplasm-ER membrane (reversible)
   oleoyl-CoA [endoplasmic reticulum membrane] -> oleoyl-CoA [cytoplasm]

1221. oleoyl-CoA transport, cytoplasm-ER membrane
   oleoyl-CoA [cytoplasm] -> oleoyl-CoA [endoplasmic reticulum membrane]

1222. oleoyl-CoA transport, cytoplasm-lipid particle
   oleoyl-CoA [cytoplasm] -> oleoyl-CoA [lipid particle]

1223. oleoyl-CoA transport, cytoplasm-lipid particle (reversible)
   oleoyl-CoA [lipid particle] -> oleoyl-CoA [cytoplasm]

1224. oleoyl-CoA transport, cytoplasm-mitochondrial membrane
   oleoyl-CoA [cytoplasm] -> oleoyl-CoA [mitochondrial membrane]

1225. oleoyl-CoA transport, cytoplasm-mitochondrial membrane (reversible)
   oleoyl-CoA [mitochondrial membrane] -> oleoyl-CoA [cytoplasm]

1226. fatty-acid--CoA ligase (octadecenoate), ER membrane (No2)
   0.00957854 prot_P30624 [cytoplasm] + pmet_r_2199 [endoplasmic reticulum membrane] -> oleoyl-CoA [endoplasmic reticulum membrane] + AMP [endoplasmic reticulum membrane] + diphosphate [endoplasmic reticulum membrane]
   Genes: FAA1 [YOR317W]

1227. fatty-acid--CoA ligase (tetradecanoate), lipid particle (No1)
   0.00957854 prot_P47912 [cytoplasm] + pmet_r_2201 [lipid particle] -> diphosphate [lipid particle] + AMP [lipid particle] + myristoyl-CoA [lipid particle]
   Genes: FAA4 [YMR246W]

1228. fatty-acid--CoA ligase (tetradecanoate), lipid particle (No2)
   0.00957854 prot_P30624 [cytoplasm] + pmet_r_2201 [lipid particle] -> diphosphate [lipid particle] + AMP [lipid particle] + myristoyl-CoA [lipid particle]
   Genes: FAA1 [YOR317W]

1229. fatty-acid--CoA ligase (hexadecanoate), lipid particle (No1)
   0.00957854 prot_P47912 [cytoplasm] + pmet_r_2202 [lipid particle] -> diphosphate [lipid particle] + AMP [lipid particle] + palmitoyl-CoA [lipid particle]
   Genes: FAA4 [YMR246W]

1230. fatty-acid--CoA ligase (hexadecanoate), lipid particle (No2)
   0.00957854 prot_P30624 [cytoplasm] + pmet_r_2202 [lipid particle] -> diphosphate [lipid particle] + AMP [lipid particle] + palmitoyl-CoA [lipid particle]
   Genes: FAA1 [YOR317W]

1231. fatty-acid--CoA ligase (hexadecenoate), lipid particle (No1)
   0.00957854 prot_P47912 [cytoplasm] + pmet_r_2203 [lipid particle] -> diphosphate [lipid particle] + AMP [lipid particle] + palmitoleoyl-CoA(4-) [lipid particle]
   Genes: FAA4 [YMR246W]

1232. fatty-acid--CoA ligase (hexadecenoate), lipid particle (No2)
   0.00957854 prot_P30624 [cytoplasm] + pmet_r_2203 [lipid particle] -> diphosphate [lipid particle] + AMP [lipid particle] + palmitoleoyl-CoA(4-) [lipid particle]
   Genes: FAA1 [YOR317W]

1233. fatty-acid--CoA ligase (octadecanoate), lipid particle (No1)
   0.00957854 prot_P47912 [cytoplasm] + pmet_r_2204 [lipid particle] -> diphosphate [lipid particle] + AMP [lipid particle] + stearoyl-CoA [lipid particle]
   Genes: FAA4 [YMR246W]

1234. fatty-acid--CoA ligase (octadecanoate), lipid particle (No2)
   0.00957854 prot_P30624 [cytoplasm] + pmet_r_2204 [lipid particle] -> diphosphate [lipid particle] + AMP [lipid particle] + stearoyl-CoA [lipid particle]
   Genes: FAA1 [YOR317W]

1235. fatty-acid--CoA ligase (octadecenoate), lipid particle (No1)
   0.00957854 prot_P47912 [cytoplasm] + pmet_r_2205 [lipid particle] -> diphosphate [lipid particle] + AMP [lipid particle] + oleoyl-CoA [lipid particle]
   Genes: FAA4 [YMR246W]

1236. fatty-acid--CoA ligase (octadecenoate), lipid particle (No2)
   0.00957854 prot_P30624 [cytoplasm] + pmet_r_2205 [lipid particle] -> diphosphate [lipid particle] + AMP [lipid particle] + oleoyl-CoA [lipid particle]
   Genes: FAA1 [YOR317W]

1237. 2-enoyl-CoA hydratase (3-hydroxydecanoyl-CoA) (No1)
   H2O [peroxisome] + trans-dec-2-enoyl-CoA [peroxisome] + 7.15922e-07 prot_Q02207 [cytoplasm] -> (R)-3-hydroxydecanoyl-CoA [peroxisome]
   Genes: FOX2 [YKR009C]

1238. 3-hydroxyacyl-CoA dehydrogenase (3-oxodecanoyl-CoA) (No1)
   (R)-3-hydroxydecanoyl-CoA [peroxisome] + NAD [peroxisome] + 7.15922e-07 prot_Q02207 [cytoplasm] -> 3-oxodecanoyl-CoA [peroxisome] + H+ [peroxisome] + NADH [peroxisome]
   Genes: FOX2 [YKR009C]

1239. 2-enoyl-CoA hydratase (3-hydroxydodecanoyl-CoA) (No1)
   H2O [peroxisome] + trans-dodec-2-enoyl-CoA [peroxisome] + 7.15922e-07 prot_Q02207 [cytoplasm] -> (R)-3-hydroxylauroyl-CoA [peroxisome]
   Genes: FOX2 [YKR009C]

1240. 3-hydroxyacyl-CoA dehydrogenase (3-oxododecanoyl-CoA) (No1)
   (R)-3-hydroxylauroyl-CoA [peroxisome] + NAD [peroxisome] + 7.15922e-07 prot_Q02207 [cytoplasm] -> 3-oxolauroyl-CoA [peroxisome] + H+ [peroxisome] + NADH [peroxisome]
   Genes: FOX2 [YKR009C]

1241. 2-enoyl-CoA hydratase (3-hydroxytetradecanoyl-CoA) (No1)
   H2O [peroxisome] + trans-tetradec-2-enoyl-CoA [peroxisome] + 7.15922e-07 prot_Q02207 [cytoplasm] -> (S)-3-hydroxytetradecanoyl-CoA [peroxisome]
   Genes: FOX2 [YKR009C]

1242. 3-hydroxyacyl-CoA dehydrogenase (3-oxotetradecanoyl-CoA) (No1)
   (S)-3-hydroxytetradecanoyl-CoA [peroxisome] + NAD [peroxisome] + 7.15922e-07 prot_Q02207 [cytoplasm] -> 3-oxotetradecanoyl-CoA [peroxisome] + H+ [peroxisome] + NADH [peroxisome]
   Genes: FOX2 [YKR009C]

1243. 2-enoyl-CoA hydratase (3-hydroxyhexadecanoyl-CoA) (No1)
   H2O [peroxisome] + hexadec-2-enoyl-CoA [peroxisome] + 7.15922e-07 prot_Q02207 [cytoplasm] -> (S)-3-hydroxypalmitoyl-CoA [peroxisome]
   Genes: FOX2 [YKR009C]

1244. 3-hydroxyacyl-CoA dehydrogenase (3-oxohexadecanoyl-CoA) (No1)
   (S)-3-hydroxypalmitoyl-CoA [peroxisome] + NAD [peroxisome] + 7.15922e-07 prot_Q02207 [cytoplasm] -> 3-oxopalmitoyl-CoA [peroxisome] + H+ [peroxisome] + NADH [peroxisome]
   Genes: FOX2 [YKR009C]

1245. 2-enoyl-CoA hydratase (3-hydroxyoctadecanoyl-CoA) (No1)
   H2O [peroxisome] + trans-octadec-2-enoyl-CoA [peroxisome] + 7.15922e-07 prot_Q02207 [cytoplasm] -> 3-hydroxyoctadecanoyl-CoA [peroxisome]
   Genes: FOX2 [YKR009C]

1246. 3-hydroxyacyl-CoA dehydrogenase (3-oxooctadecanoyl-CoA) (No1)
   3-hydroxyoctadecanoyl-CoA [peroxisome] + NAD [peroxisome] + 7.15922e-07 prot_Q02207 [cytoplasm] -> 3-oxooctadecanoyl-CoA [peroxisome] + H+ [peroxisome] + NADH [peroxisome]
   Genes: FOX2 [YKR009C]

1247. 2-enoyl-CoA hydratase (3-hydroxyhexacosanoyl-CoA) (No1)
   H2O [peroxisome] + trans-hexacos-2-enoyl-CoA [peroxisome] + 7.15922e-07 prot_Q02207 [cytoplasm] -> (S)-3-hydroxyhexacosanoyl-CoA [peroxisome]
   Genes: FOX2 [YKR009C]

1248. 3-hydroxyacyl-CoA dehydrogenase (3-oxohexacosanoyl-CoA) (No1)
   (S)-3-hydroxyhexacosanoyl-CoA [peroxisome] + NAD [peroxisome] + 7.15922e-07 prot_Q02207 [cytoplasm] -> 3-oxohexacosanoyl-CoA [peroxisome] + H+ [peroxisome] + NADH [peroxisome]
   Genes: FOX2 [YKR009C]

1249. 2-enoyl-CoA hydratase (3-hydroxybutanoyl-CoA) (No1)
   H2O [peroxisome] + but-2-enoyl-CoA [peroxisome] + 7.15922e-07 prot_Q02207 [cytoplasm] -> (R)-3-hydroxybutanoyl-CoA [peroxisome]
   Genes: FOX2 [YKR009C]

1250. 3-hydroxyacyl-CoA dehydrogenase (3-oxobutanoyl-CoA) (No1)
   NAD [peroxisome] + (R)-3-hydroxybutanoyl-CoA [peroxisome] + 7.15922e-07 prot_Q02207 [cytoplasm] -> H+ [peroxisome] + NADH [peroxisome] + acetoacetyl-CoA [peroxisome]
   Genes: FOX2 [YKR009C]

1251. 2-enoyl-CoA hydratase (3-hydroxyhexanoyl-CoA) (No1)
   H2O [peroxisome] + trans-hex-2-enoyl-CoA [peroxisome] + 7.15922e-07 prot_Q02207 [cytoplasm] -> (R)-3-hydroxyhexanoyl-CoA [peroxisome]
   Genes: FOX2 [YKR009C]

1252. 3-hydroxyacyl-CoA dehydrogenase (3-oxohexanoyl-CoA) (No1)
   NAD [peroxisome] + (R)-3-hydroxyhexanoyl-CoA [peroxisome] + 7.15922e-07 prot_Q02207 [cytoplasm] -> H+ [peroxisome] + NADH [peroxisome] + 3-oxohexanoyl-CoA [peroxisome]
   Genes: FOX2 [YKR009C]

1253. 2-enoyl-CoA hydratase (3-hydroxyoctanoyl-CoA) (No1)
   H2O [peroxisome] + trans-oct-2-enoyl-CoA [peroxisome] + 7.15922e-07 prot_Q02207 [cytoplasm] -> (R)-3-hydroxyoctanoyl-CoA [peroxisome]
   Genes: FOX2 [YKR009C]

1254. 3-hydroxyacyl-CoA dehydrogenase (3-oxooctanoyl-CoA) (No1)
   NAD [peroxisome] + (R)-3-hydroxyoctanoyl-CoA [peroxisome] + 7.15922e-07 prot_Q02207 [cytoplasm] -> H+ [peroxisome] + NADH [peroxisome] + 3-oxooctanoyl-CoA [peroxisome]
   Genes: FOX2 [YKR009C]

1255. 2-enoyl-CoA hydratase (3-hydroxyicosanoyl-CoA) (No1)
   H2O [peroxisome] + trans-icos-2-enoyl-CoA [peroxisome] + 7.15922e-07 prot_Q02207 [cytoplasm] -> (R)-3-hydroxyicosanoyl-CoA [peroxisome]
   Genes: FOX2 [YKR009C]

1256. 3-hydroxyacyl-CoA dehydrogenase (3-oxoicosanoyl-CoA) (No1)
   NAD [peroxisome] + (R)-3-hydroxyicosanoyl-CoA [peroxisome] + 7.15922e-07 prot_Q02207 [cytoplasm] -> H+ [peroxisome] + NADH [peroxisome] + 3-oxoicosanoyl-CoA [peroxisome]
   Genes: FOX2 [YKR009C]

1257. 2-enoyl-CoA hydratase (3-hydroxydocosanoyl-CoA) (No1)
   H2O [peroxisome] + trans-docos-2-enoyl-CoA [peroxisome] + 7.15922e-07 prot_Q02207 [cytoplasm] -> (R)-3-hydroxydocosanoyl-CoA [peroxisome]
   Genes: FOX2 [YKR009C]

1258. 3-hydroxyacyl-CoA dehydrogenase (3-oxodocosanoyl-CoA) (No1)
   NAD [peroxisome] + (R)-3-hydroxydocosanoyl-CoA [peroxisome] + 7.15922e-07 prot_Q02207 [cytoplasm] -> H+ [peroxisome] + NADH [peroxisome] + 3-oxodocosanoyl-CoA [peroxisome]
   Genes: FOX2 [YKR009C]

1259. 2-enoyl-CoA hydratase (3-hydroxytetracosanoyl-CoA) (No1)
   H2O [peroxisome] + trans-tetracos-2-enoyl-CoA [peroxisome] + 7.15922e-07 prot_Q02207 [cytoplasm] -> (R)-3-hydroxytetracosanoyl-CoA [peroxisome]
   Genes: FOX2 [YKR009C]

1260. 3-hydroxyacyl-CoA dehydrogenase (3-oxotetracosanoyl-CoA) (No1)
   NAD [peroxisome] + (R)-3-hydroxytetracosanoyl-CoA [peroxisome] + 7.15922e-07 prot_Q02207 [cytoplasm] -> H+ [peroxisome] + NADH [peroxisome] + 3-oxotetracosanoyl-CoA [peroxisome]
   Genes: FOX2 [YKR009C]

1261. 2-enoyl-CoA hydratase (3-hydroxy-cis-hexadec-9-enoyl-CoA) (No1)
   H2O [peroxisome] + trans-2,cis-9-hexadecadienoyl-CoA [peroxisome] + 7.15922e-07 prot_Q02207 [cytoplasm] -> (R)-3-hydroxy-cis-hexadec-9-enoyl-CoA [peroxisome]
   Genes: FOX2 [YKR009C]

1262. 3-hydroxyacyl-CoA dehydrogenase (3-oxo-cis-hexadec-9-enoyl-CoA) (No1)
   NAD [peroxisome] + (R)-3-hydroxy-cis-hexadec-9-enoyl-CoA [peroxisome] + 7.15922e-07 prot_Q02207 [cytoplasm] -> H+ [peroxisome] + NADH [peroxisome] + 3-oxo-cis-hexadec-9-enoyl-CoA [peroxisome]
   Genes: FOX2 [YKR009C]

1263. 2-enoyl-CoA hydratase (3-hydroxy-cis-tetradec-7-enoyl-CoA) (No1)
   H2O [peroxisome] + trans-2,cis-7-tetradecadienoyl-CoA [peroxisome] + 7.15922e-07 prot_Q02207 [cytoplasm] -> (R)-3-hydroxy-cis-tetradec-7-enoyl-CoA [peroxisome]
   Genes: FOX2 [YKR009C]

1264. 3-hydroxyacyl-CoA dehydrogenase (3-oxo-cis-tetradec-7-enoyl-CoA) (No1)
   NAD [peroxisome] + (R)-3-hydroxy-cis-tetradec-7-enoyl-CoA [peroxisome] + 7.15922e-07 prot_Q02207 [cytoplasm] -> H+ [peroxisome] + NADH [peroxisome] + 3-oxo-cis-tetradec-7-enoyl-CoA [peroxisome]
   Genes: FOX2 [YKR009C]

1265. 2-enoyl-CoA hydratase (3-hydroxy-cis-dodec-5-enoyl-CoA) (No1)
   H2O [peroxisome] + trans-2,cis-5-dodecadienoyl-CoA [peroxisome] + 7.15922e-07 prot_Q02207 [cytoplasm] -> (R)-3-hydroxy-cis-dodec-5-enoyl-CoA [peroxisome]
   Genes: FOX2 [YKR009C]

1266. 3-hydroxyacyl-CoA dehydrogenase (3-oxo-cis-dodec-5-enoyl-CoA) (No1)
   NAD [peroxisome] + (R)-3-hydroxy-cis-dodec-5-enoyl-CoA [peroxisome] + 7.15922e-07 prot_Q02207 [cytoplasm] -> H+ [peroxisome] + NADH [peroxisome] + 3-oxo-cis-dodec-5-enoyl-CoA [peroxisome]
   Genes: FOX2 [YKR009C]

1267. 2-enoyl-CoA hydratase (3-hydroxy-cis-octadec-9-enoyl-CoA) (No1)
   H2O [peroxisome] + trans-2,cis-9-octadecadienoyl-CoA [peroxisome] + 7.15922e-07 prot_Q02207 [cytoplasm] -> (R)-3-hydroxy-cis-octadec-9-enoyl-CoA [peroxisome]
   Genes: FOX2 [YKR009C]

1268. 3-hydroxyacyl-CoA dehydrogenase (3-oxo-cis-octadec-9-enoyl-CoA) (No1)
   NAD [peroxisome] + (R)-3-hydroxy-cis-octadec-9-enoyl-CoA [peroxisome] + 7.15922e-07 prot_Q02207 [cytoplasm] -> H+ [peroxisome] + NADH [peroxisome] + 3-oxo-cis-octadec-9-enoyl-CoA [peroxisome]
   Genes: FOX2 [YKR009C]

1269. 2-enoyl-CoA hydratase (3-hydroxy-cis-hexadec-7-enoyl-CoA) (No1)
   H2O [peroxisome] + trans-2,cis-7-hexadecadienoyl-CoA [peroxisome] + 7.15922e-07 prot_Q02207 [cytoplasm] -> (R)-3-hydroxy-cis-hexadec-7-enoyl-CoA [peroxisome]
   Genes: FOX2 [YKR009C]

1270. 3-hydroxyacyl-CoA dehydrogenase (3-oxo-cis-hexadec-7-enoyl-CoA) (No1)
   NAD [peroxisome] + (R)-3-hydroxy-cis-hexadec-7-enoyl-CoA [peroxisome] + 7.15922e-07 prot_Q02207 [cytoplasm] -> H+ [peroxisome] + NADH [peroxisome] + 3-oxo-cis-hexadec-7-enoyl-CoA [peroxisome]
   Genes: FOX2 [YKR009C]

1271. 2-enoyl-CoA hydratase (3-hydroxy-cis-tetradec-5-enoyl-CoA) (No1)
   H2O [peroxisome] + trans-2,cis-5-tetradecadienoyl-CoA [peroxisome] + 7.15922e-07 prot_Q02207 [cytoplasm] -> (R)-3-hydroxy-cis-tetradec-5-enoyl-CoA [peroxisome]
   Genes: FOX2 [YKR009C]

1272. 3-hydroxyacyl-CoA dehydrogenase (3-oxo-cis-tetradec-5-enoyl-CoA) (No1)
   NAD [peroxisome] + (R)-3-hydroxy-cis-tetradec-5-enoyl-CoA [peroxisome] + 7.15922e-07 prot_Q02207 [cytoplasm] -> H+ [peroxisome] + NADH [peroxisome] + 3-oxo-cis-tetradec-5-enoyl-CoA [peroxisome]
   Genes: FOX2 [YKR009C]

1273. delta(3,5)-delta(2,4)-dienoyl-CoA isomerase (trans-3,cis-5-dodecadienoyl-CoA) (No1)
   trans-3,cis-5-dodecadienoyl-CoA [peroxisome] + 4.2735e-05 prot_Q08558 [cytoplasm] -> trans-2,trans-4-dodecadienoyl-CoA [peroxisome]
   Genes: DCI1 [YOR180C]

Subsystem: Transport